One subsystem of Model Exported from COBRA Toolbox (hongzhonglu/yeast_GEM_multi_omics_analysis), a genome-scale metabolic model of Saccharomyces cerevisiae S288C: 4 reactions and 4 genes.

1. sphingoid base-phosphate phosphatase (phytosphingosine 1-phosphate)
   H2O + phytosphingosine 1-phosphate => phosphate + phytosphingosine  (cytoplasm)
   Genes: LCB3 [YJL134W] or YSR3 [YKR053C]

2. sphingolipid long chain base kinase (phytosphingosine)
   ATP + phytosphingosine => ADP + H+ + phytosphingosine 1-phosphate  (cytoplasm)
   Genes: LCB5 [YLR260W] or LCB4 [YOR171C]

3. sphingoid base-phosphate phosphatase (sphinganine 1-phosphatase)
   H2O + sphinganine 1-phosphate => phosphate + sphinganine  (cytoplasm)
   Genes: LCB3 [YJL134W] or YSR3 [YKR053C]

4. sphingolipid long chain base kinase (sphinganine)
   ATP + sphinganine => ADP + H+ + sphinganine 1-phosphate  (cytoplasm)
   Genes: LCB5 [YLR260W] or LCB4 [YOR171C]

Subsystem: Sphingolipid metabolism